# Arginine biosynthesis - Methylorubrum extorquens AM1
KEGG pathway mea00220
Organism: Methylorubrum extorquens AM1 (Prokaryotes > Bacteria > Alphaproteobacteria > Methylorubrum)
Genes are placed on KEGG's reference pathway by orthology. The organism may not use every step.
Class: Metabolism > Amino acid metabolism

## Ornithine biosynthesis, glutamate => ornithine (module M00028, complete in this genome)
(1) L-Glutamate => N-Acetyl-L-glutamate. Acetyl-CoA + L-Glutamate <=> CoA + N-Acetyl-L-glutamate (R00259, EC 2.3.1.1). Catalysed by glutamate N-acetyltransferase / amino-acid N-acetyltransferase: argJ (Mex_1p0204).
(2) N-Acetyl-L-glutamate => N-Acetyl-L-glutamate 5-phosphate. ATP + N-Acetyl-L-glutamate <=> ADP + N-Acetyl-L-glutamate 5-phosphate (R02649, EC 2.7.2.8). Catalysed by acetylglutamate kinase: argB (Mex_1p2345).
(3) N-Acetyl-L-glutamate 5-phosphate => N-Acetyl-L-glutamate 5-semialdehyde. N-Acetyl-L-glutamate 5-semialdehyde + Orthophosphate + NADP+ <=> N-Acetyl-L-glutamate 5-phosphate + NADPH + H+ (R03443, EC 1.2.1.38). Catalysed by N-acetyl-gamma-glutamyl-phosphate reductase: argC (Mex_1p4920).
(4) N-Acetyl-L-glutamate 5-semialdehyde => N-Acetylornithine. N-Acetylornithine + 2-Oxoglutarate <=> N-Acetyl-L-glutamate 5-semialdehyde + L-Glutamate (R02283, EC 2.6.1.11). Catalysed by acetylornithine/N-succinyldiaminopimelate aminotransferase: argD (Mex_1p4464).
(5) N-Acetylornithine => L-Ornithine. N-Acetylornithine + H2O <=> Acetate + L-Ornithine (R00669, EC 3.5.1.16). Catalysed by acetylornithine deacetylase: argE (Mex_1p0283). Alternatively: N-Acetylornithine + L-Glutamate <=> L-Ornithine + N-Acetyl-L-glutamate (R02282, EC 2.3.1.35). Catalysed by glutamate N-acetyltransferase / amino-acid N-acetyltransferase: argJ.

## Arginine biosynthesis, ornithine => arginine (module M00844, complete in this genome)
(1) Carbamoyl phosphate + L-Ornithine => L-Citrulline. Carbamoyl phosphate + L-Ornithine <=> Orthophosphate + L-Citrulline (R01398, EC 2.1.3.3). Catalysed by ornithine carbamoyltransferase: argF (Mex_1p4465).
(2) L-Citrulline + L-Aspartate => N-(L-Arginino)succinate. ATP + L-Citrulline + L-Aspartate <=> AMP + Diphosphate + N-(L-Arginino)succinate (R01954, EC 6.3.4.5). Catalysed by argininosuccinate synthase: argG (Mex_1p2294).
(3) N-(L-Arginino)succinate => L-Arginine + Fumarate. N-(L-Arginino)succinate <=> Fumarate + L-Arginine (R01086, EC 4.3.2.1). Catalysed by argininosuccinate lyase: argH (Mex_1p3503).

## Ornithine-ammonia cycle (module M00978, partly present)
(1) Ammonia => L-Glutamine. ATP + L-Glutamate + Ammonia <=> ADP + Orthophosphate + L-Glutamine (R00253, EC 6.3.1.2). Catalysed by glutamine synthetase: glnII (Mex_1p2378), glnA (Mex_1p2379), Mex_1p4098.
(2) L-Glutamine => Carbamoyl phosphate. 2 ATP + L-Glutamine + HCO3- + H2O <=> 2 ADP + Orthophosphate + L-Glutamate + Carbamoyl phosphate (R00575, EC 6.3.5.5). Catalysed by carbamoyl-phosphate synthase large subunit: carB (Mex_1p0858); carbamoyl-phosphate synthase small subunit: carA (Mex_1p0440).
(3) Carbamoyl phosphate => L-Citrulline. Reaction R01398 (argF), as in step 1 of module M00844.
(4) L-Citrulline => N-(L-Arginino)succinate. Reaction R01954 (argG), as in step 2 of module M00844.
(5) N-(L-Arginino)succinate => L-Arginine. Reaction R01086 (argH), as in step 3 of module M00844.
(6) L-Arginine => CO2 + Ammonia. Reaction R13308. No gene is listed for this step.

## Further reactions
N-Acetyl-L-citrulline => L-Citrulline. N-Acetyl-L-citrulline + H2O <=> Acetate + L-Citrulline (R09107, EC 3.5.1.16). Catalysed by acetylornithine deacetylase: argE.
L-Arginine => L-Ornithine + Urea. L-Arginine + H2O <=> L-Ornithine + Urea (R00551, EC 3.5.3.1). Catalysed by arginase: rocF (Mex_1p0363).
L-Glutamine => Ammonia. L-Glutamine + H2O <=> L-Glutamate + Ammonia (R00256, EC 3.5.1.2, 6.3.5.5). Catalysed by glutaminase: glsA (Mex_1p2377); carbamoyl-phosphate synthase large subunit: carB; carbamoyl-phosphate synthase small subunit: carA; phosphoribosylformylglycinamidine synthase subunit PurQ / glutaminase: purQ (Mex_1p0424).
Urea <=> Urea-1-carboxylate. ATP + Urea + HCO3- <=> ADP + Orthophosphate + Urea-1-carboxylate (R00774, EC 6.3.4.6). Catalysed by urea/guanidine carboxylase: Mex_1p4094.
Urea-1-carboxylate => CO2. Urea-1-carboxylate + H2O <=> 2 CO2 + 2 Ammonia (R00005, EC 3.5.1.54). Catalysed by allophanate hydrolase: Mex_1p4092.
Urea => Ammonia + HCO3-. Urea + 2 H2O <=> HCO3- + 2 Ammonia (R13420, EC 3.5.1.5). Catalysed by urease subunit alpha: ureC (Mex_1p0976), ureC (Mex_1p1073), ureC (Mex_1p3224); urease subunit beta: Mex_1p1074; urease subunit gamma: ureA (Mex_1p1075); urease subunit gamma/beta: ureAB (Mex_1p0975), ureAB (Mex_1p3227).
2-Oxoglutarate => L-Glutamate. L-Aspartate + 2-Oxoglutarate <=> Oxaloacetate + L-Glutamate (R00355, EC 2.6.1.1). Catalysed by aspartate aminotransferase: aatA (Mex_1p2053).

## Compounds on the reference map, across all species
CO2; Ammonia; L-Glutamate; 2-Oxoglutarate; L-Aspartate; L-Arginine; L-Glutamine; L-Ornithine; Urea; Fumarate; Carbamoyl phosphate; L-Citrulline; N-Acetylornithine; N-Acetyl-L-glutamate; Urea-1-carboxylate; N-Acetyl-L-glutamate 5-semialdehyde; N-(L-Arginino)succinate; N-Acetyl-L-glutamate 5-phosphate; N-Acetyl-L-citrulline; LysW-L-glutamate; LysW-L-glutamyl 5-phosphate; LysW-L-glutamate 5-semialdehyde; LysW-L-ornithine

## Modules complete in this genome
Ornithine biosynthesis, glutamate => ornithine (M00028)
Arginine biosynthesis, ornithine => arginine (M00844)

## Related pathways
Citrate cycle (TCA cycle); Pyrimidine metabolism; Alanine, aspartate and glutamate metabolism; Arginine and proline metabolism; D-Amino acid metabolism; Nitrogen metabolism
